A KEGG organism pathway
Organism: Staphylococcus taiwanensis (Prokaryotes > Bacteria > Bacilli > Staphylococcus)
The steps and any description are KEGG's general ones. This genome's genes are matched to them by orthology.

[Reaction sequence 1]
(1) Nitrate => Nitrite. Nitrite + Acceptor + H2O <=> Nitrate + Reduced acceptor (R00798, EC 1.7.99.-). Catalysed by nitrate reductase / nitrite oxidoreductase, alpha subunit: HYI43_03080; nitrate reductase / nitrite oxidoreductase, beta subunit: narH (HYI43_03085); nitrate reductase gamma subunit: narI (HYI43_03095). Alternatively: Nitrate + Hydroquinone <=> Nitrite + Quinone + H2O (R09497, EC 1.7.5.1). Catalysed by nitrate reductase / nitrite oxidoreductase, alpha subunit: HYI43_03080; nitrate reductase / nitrite oxidoreductase, beta subunit: narH; nitrate reductase gamma subunit: narI.
(2) Nitrite => Ammonia. Ammonia + 3 NAD+ + 2 H2O <=> Nitrite + 3 NADH + 3 H+ (R00787, EC 1.7.1.4). Catalysed by nitrite reductase [NAD(P)H] small subunit: nirD (HYI43_03070); nitrite reductase [NAD(P)H] large subunit: HYI43_03065.

Name of this pathway: Nitrogen cycle - Staphylococcus taiwanensis
KEGG pathway stas01310
Class: Pathway map
